One subsystem of AGORA2 Comamonas terrigena NBRC 13299, a genome-scale metabolic model of Comamonas terrigena NBRC 13299, version 2.01: 5 reactions and 3 genes.

1. Nitrous-oxide:(acceptor) oxidoreductase (NO-forming), periplasmatic
   Menaquinol 8 [cytosol] + 2 Nitric oxide [periplasm] <=> H2O [periplasm] + Menaquinone 8 [cytosol] + Nitrous oxide [periplasm]

2. nitric oxide dioxygenase, EC 1.14.12.17
   NADH + 2 Nitric oxide + 2 O2 => H+ + NAD+ + 2 Nitrate  (cytosol)
   Genes: rplA

3. nitric oxide dioxygenase, EC 1.14.12.17
   NADPH + 2 Nitric oxide + 2 O2 => H+ + NADP+ + 2 Nitrate  (cytosol)
   Genes: rplA

4. Reduced azurin oxygen oxidoreductase
   H2O + Nitric oxide + Oxidized azurin <=> 2 H+ + Nitrite + Reduced azurin  (cytosol)
   Genes: CT3_RS09745

5. Ureidoglycolate hydrolase, EC 3.5.3.19
   H2O + 2 H+ + (-)-Ureidoglycolate => CO2 + glyoxylate + 2 Ammonium  (cytosol)
   Genes: CT3_RS11785

Genes: rplA, CT3_RS09745, CT3_RS11785

Subsystem: Nitrogen metabolism